# Cardiolipin Biosynthesis CL(i-14:0/a-17:0/i-16:0/18:2(9Z,11Z)) (SMP0061608, PW062560)

Organism: Homo sapiens
Category: Metabolite Pathway / Disease

## Description
Cardiolipin (CL) is an important component of the inner mitochondrial membrane where it constitutes about 20% of the total lipid composition. It is essential for the optimal function of numerous enzymes that are involved in mitochondrial energy metabolism. (Wikipedia) Cardiolipin biosynthesis occurs mainly in the mitochondria, but there also exists an alternative synthesis route for CDP-diacylglycerol that takes place in the endoplasmic reticulum. This second route may supplement this pathway. All membrane-localized enzymes are coloured dark green in the image. First, dihydroxyacetone phosphate (or glycerone phosphate) from glycolysis is used by the cytosolic enzyme glycerol-3-phosphate dehydrogenase [NAD(+)] to synthesize sn-glycerol 3-phosphate. Second, the mitochondrial outer membrane enzyme glycerol-3-phosphate acyltransferase esterifies an acyl-group to the sn-1 position of sn-glycerol 3-phosphate to form 1-acyl-sn-glycerol 3-phosphate (lysophosphatidic acid or LPA). Third, the enzyme 1-acyl-sn-glycerol-3-phosphate acyltransferase converts LPA into phosphatidic acid (PA or 1,2-diacyl-sn-glycerol 3-phosphate) by esterifying an acyl-group to the sn-2 position of the glycerol backbone. PA is then transferred to the inner mitochondrial membrane to continue cardiolipin synthesis. Fourth, magnesium-dependent phosphatidate cytidylyltransferase catalyzes the conversion of PA into CDP-diacylglycerol. Fifth, CDP-diacylglycerol--glycerol-3-phosphate 3-phosphatidyltransferase synthesizes phosphatidylglycerophosphate (PGP). Sixth, phosphatidylglycerophosphatase and protein-tyrosine phosphatase dephosphorylates PGP to form phosphatidylglycerol (PG). Last, cardiolipin synthase catalyzes the synthesis of cardiolipin by transferring a phosphatidyl group from a second CDP-diacylglycerol to PG. It requires a divalent metal cation cofactor. Newly synthesized cardiolipins undergo remodeling, a process carried out by the enzyme tafazzin. A mutated tafazzin gene disrupts this post-synthetic remodeling and causes Barth syndrome (BTHS), an X-linked human disease (PMID: 16973164). BTHS patients seem to lack acyl specificity and consequently, many potential cardiolipin species can exist (PMID: 16226238).

## Steps
1. NADH + Dihydroxyacetone phosphate + Hydrogen Ion => NAD + Glycerol 3-phosphate; catalysed by Glycerol-3-phosphate dehydrogenase [NAD(+)], cytoplasmic (GPD1)
2. Isotetradecanoyl-CoA + Glycerol 3-phosphate => Coenzyme A + LPA(i-14:0/0:0); catalysed by Glycerol-3-phosphate acyltransferase 1, mitochondrial (GPAM)
3. LPA(i-14:0/0:0) + Anteisoheptadecanoyl-CoA => Coenzyme A + PA(i-14:0/a-17:0); catalysed by 1-acyl-sn-glycerol-3-phosphate acyltransferase epsilon (AGPAT5)
4. PA(i-14:0/a-17:0) + Cytidine triphosphate => CDP-DG(i-14:0/a-17:0) + Pyrophosphate; catalysed by Phosphatidate cytidylyltransferase 2 (CDS2); EC 2.7.7.41
5. CDP-DG(i-14:0/a-17:0) + Glycerol 3-phosphate => Cytidine monophosphate + PGP(i-14:0/a-17:0); catalysed by CDP-diacylglycerol--glycerol-3-phosphate 3-phosphatidyltransferase, mitochondrial (PGS1); EC 2.7.8.5
6. Water + PGP(i-14:0/a-17:0) => PG(i-14:0/a-17:0) + Phosphate; catalysed by Phosphatidylglycerophosphatase and protein-tyrosine phosphatase 1 (PTPMT1)
7. PG(i-14:0/a-17:0) + CDP-DG(i-16:0/18:2(9Z,11Z)) => Cytidine monophosphate + CL(i-14:0/a-17:0/i-16:0/18:2(9Z,11Z)); catalysed by Cardiolipin synthase (CRLS1)

## Linked pathways
Glycolysis via Dihydroxyacetone phosphate

## Proteins
Phosphatidate cytidylyltransferase 2 (CDS2, O95674); Cardiolipin synthase (CRLS1, Q9UJA2); CDP-diacylglycerol--glycerol-3-phosphate 3-phosphatidyltransferase, mitochondrial (PGS1, Q32NB8); Glycerol-3-phosphate acyltransferase 1, mitochondrial (GPAM, Q9HCL2); Glycerol-3-phosphate dehydrogenase [NAD(+)], cytoplasmic (GPD1, P21695); Phosphatidylglycerophosphatase and protein-tyrosine phosphatase 1 (PTPMT1, Q8WUK0); 1-acyl-sn-glycerol-3-phosphate acyltransferase epsilon (AGPAT5, Q9NUQ2)

## Metabolites
Anteisoheptadecanoyl-CoA; CDP-DG(i-14:0/a-17:0); CDP-DG(i-16:0/18:2(9Z,11Z)); CL(i-14:0/a-17:0/i-16:0/18:2(9Z,11Z)); Coenzyme A; Cytidine monophosphate; Cytidine triphosphate; Dihydroxyacetone phosphate; Glycerol 3-phosphate; Hydrogen Ion; Isotetradecanoyl-CoA; LPA(i-14:0/0:0); NAD; NADH; PA(i-14:0/a-17:0); PG(i-14:0/a-17:0); PGP(i-14:0/a-17:0); Phosphate; Pyrophosphate; Water

## References
PMID 16678169, PMID 21173190, PMID 22409430, PMID 18238778, PMID 16460752, PMID 24549054, PMID 7772607, PMID 14702039, PMID 17974005